One subsystem of blankName (saracardoso/Metabolic_Models), a genome-scale metabolic model of Homo sapiens: 25 reactions and 19 genes.

reaction | equation | compartment | EC | gene rule | PMID
MAR00010 | 1-acylglycerol-VLDL pool + H2O => glycerol + fatty acid-VLDL pool | cytosol | 3.1.1.23 | MGLL or ABHD12 or ABHD6 | - Closed in the default model.
MAR00011 | 0.5 fatty acid-chylomicron pool + 0.5 fatty acid-VLDL pool => fatty acid-uptake pool | extracellular | - | - | - Closed in the default model.
MAR00012 | fatty acid-uptake pool => 0.0001 (10Z)-heptadecenoic acid + 0.0001 (11Z,14Z)-eicosadienoic acid + 0.0001 (11Z,14Z,17Z)-eicosatrienoic acid + 0.0001 (13Z)-eicosenoic acid + 0.0001 (13Z)-octadecenoic acid + 0.0001 (13Z,16Z)-docosadienoic acid + 0.0001 (4Z,7Z,10Z,13Z,16Z)-DPA + 0.0001 (6Z,9Z)-octadecadienoic acid + 0.0001 (6Z,9Z,12Z,15Z,18Z)-TPA + 0.0001 (6Z,9Z,12Z,15Z,18Z,21Z)-THA + 0.0001 (7Z)-octadecenoic acid + 0.0001 (7Z)-tetradecenoic acid + 0.0001 (9E)-tetradecenoic acid + 0.0001 (9Z,12Z,15Z,18Z)-TTA + 0.0001 (9Z,12Z,15Z,18Z,21Z)-TPA + 0.0001 10,13,16,19-docosatetraenoic acid + 0.0001 10,13,16-docosatriynoic acid + 0.0001 12,15,18,21-tetracosatetraenoic acid + 0.0001 13,16,19-docosatrienoic acid + 0.0001 7-palmitoleic acid + 0.0001 8,11-eicosadienoic acid + 0.0001 9-eicosenoic acid + 0.0001 9-heptadecylenic acid + 0.0001 adrenic acid + 0.0082 arachidonate + 0.0001 behenic acid + 0.0001 cerotic acid + 0.0001 cis-cetoleic acid + 0.0001 cis-erucic acid + 0.0001 cis-gondoic acid + 0.0001 cis-vaccenic acid + 0.0041 DHA + 0.002 dihomo-gamma-linolenate + 0.0001 DPA + 0.0001 eicosanoate + 0.0001 elaidate + 0.001 EPA + 0.0001 gamma-linolenate + 0.0001 henicosanoic acid + 0.0001 lauric acid + 0.0001 lignocerate + 0.1535 linoleate + 0.0092 linolenate + 0.0001 margaric acid + 0.0001 mead acid + 0.0338 myristic acid + 0.0001 nervonic acid + 0.0001 nonadecylic acid + 0.3837 oleate + 0.0001 omega-3-arachidonic acid + 0.3015 palmitate + 0.0522 palmitolate + 0.0001 pentadecylic acid + 0.0001 physeteric acid + 0.046 stearate + 0.0001 stearidonic acid + 0.0001 tricosanoic acid + 0.0001 tridecylic acid + 0.0001 ximenic acid | extracellular | - | - | - Closed in the default model.
MAR00013 | HDL => 20 cholesterol + 160 cholesterol-ester pool + HDL remnant | extracellular | 3.1.1.34 | LPL | - Closed in the default model.
MAR00014 | LDL => 680 cholesterol + 1515 cholesterol-ester pool + LDL remnant | extracellular | 3.1.1.34 | LPL | - Closed in the default model.
MAR00477 | 2 bile-PC pool + PC-LD pool + PE-LD pool => phospholipids extracellular pool | extracellular | - | - | - Closed in the default model.
MAR01185 | 4(R)-hydroxy-dodec-(6Z)-enoate + CoA => (2E)-dodecenoyl-CoA + H+ + O2 | mitochondria | - | - | -
MAR01227 | 4(S)-hydroxy-dodec-(6Z)-enoate + CoA => (2E)-dodecenoyl-CoA + H+ + O2 | mitochondria | - | - | -
MAR05233 | HDL remnant => 2 apoA1 + 30 H+ + 90 PC-LD pool + 25 PE-LD pool + 30 PS-LD pool + 75 SM pool | lysosome | - | - | - Closed in the default model.
MAR05234 | 2 apoA1 + 20 cholesterol + 160 cholesterol-ester pool + 30 H+ + 90 PC-LD pool + 25 PE-LD pool + 30 PS-LD pool + 75 SM pool => HDL | endoplasmic reticulum | - | - | - Closed in the default model.
MAR05238 | LDL remnant => 25 2-lysolecithin pool + apoB100 + 110 CDP-diacylglycerol-LD-PI pool + 220 H+ + 425 PC-LD pool + 30 PE-LD pool + 160 SM pool | lysosome | - | - | -
MAR05239 | 25 2-lysolecithin pool + apoB100 + 110 CDP-diacylglycerol-LD-PI pool + 680 cholesterol + 1515 cholesterol-ester pool + 220 H+ + 425 PC-LD pool + 30 PE-LD pool + 160 SM pool => LDL | endoplasmic reticulum | - | - | - Closed in the default model.
MAR05243 | VLDL remnant => 165 2-lysolecithin pool + apoB100 + 7 apoE + 500 cholesterol + 1645 cholesterol-ester pool + H+ + 2165 PC-LD pool + 185 PE-LD pool + PI pool + 755 SM pool | lysosome | - | - | -
cholesterol-ester pool formation and breakdown | cholesterol-ester pool => 0.0004 cholesterol-ester-10,13,16,19-docosa + 0.0004 cholesterol-ester-10,13,16-docosa + 0.0004 cholesterol-ester-10-hepta + 0.0004 cholesterol-ester-11,14,17-eico + 0.0004 cholesterol-ester-11,14-eicosa + 0.0004 cholesterol-ester-11-docose + 0.0004 cholesterol-ester-11-eico + 0.0004 cholesterol-ester-12,15,18,21-tetracosa + 0.0004 cholesterol-ester-13,16,19-doco + 0.0004 cholesterol-ester-13,16-docosa + 0.0004 cholesterol-ester-13-docose + 0.0004 cholesterol-ester-13-eicose + 0.0004 cholesterol-ester-13-octade + 0.0004 cholesterol-ester-15-tetra + 0.0278 cholesterol-ester-4,7,10,13,16,19-doco + 0.0038 cholesterol-ester-4,7,10,13,16-docosa + 0.0116 cholesterol-ester-5,8,11,14,17-eico + 0.0004 cholesterol-ester-5,8,11-eico + 0.0004 cholesterol-ester-5-tetra + 0.0004 cholesterol-ester-6,9,12,15,18,21-tetra + 0.0004 cholesterol-ester-6,9,12,15,18-tetraco + 0.0025 cholesterol-ester-6,9,12,15-octa + 0.0004 cholesterol-ester-6,9-octa + 0.0059 cholesterol-ester-7,10,13,16,19-docosa + 0.0014 cholesterol-ester-7,10,13,16-docosa + 0.0004 cholesterol-ester-7-hexa + 0.0004 cholesterol-ester-7-octade + 0.0004 cholesterol-ester-7-tetrade + 0.0115 cholesterol-ester-8,11,14,17-eico + 0.0004 cholesterol-ester-8,11-eico + 0.0004 cholesterol-ester-9,12,15,18,21-tetra + 0.0004 cholesterol-ester-9,12,15,18-tetraco + 0.0004 cholesterol-ester-9-eicose + 0.0004 cholesterol-ester-9-heptade + 0.0004 cholesterol-ester-9-octa + 0.0004 cholesterol-ester-9-tetrade + 0.1083 cholesterol-ester-arach + 0.025 cholesterol-ester-cis-vac + 0.0215 cholesterol-ester-dihomo-gamma + 0.0004 cholesterol-ester-docosa + 0.0004 cholesterol-ester-eico + 0.0029 cholesterol-ester-gamma-lin + 0.0004 cholesterol-ester-heneico + 0.0004 cholesterol-ester-hepta + 0.0004 cholesterol-ester-hexacosa + 0.0004 cholesterol-ester-hexecose + 0.0004 cholesterol-ester-laur + 0.1915 cholesterol-ester-lin + 0.0084 cholesterol-ester-linolen + 0.0133 cholesterol-ester-myrist + 0.0004 cholesterol-ester-nanode + 0.1545 cholesterol-ester-ol + 0.222 cholesterol-ester-palm + 0.0219 cholesterol-ester-palmn + 0.0004 cholesterol-ester-penta + 0.1498 cholesterol-ester-stea + 0.0004 cholesterol-ester-tetraco + 0.0004 cholesterol-ester-trico + 0.0004 cholesterol-ester-tridec | lysosome | - | - | - Closed in the default model.
MAR05244 | 165 2-lysolecithin pool + apoB100 + 7 apoE + 500 cholesterol + 1645 cholesterol-ester pool + H+ + 2165 PC-LD pool + 185 PE-LD pool + PI pool + 755 SM pool + 10385 TAG-VLDL pool => VLDL | endoplasmic reticulum | - | - | - Closed in the default model.
MAR05247 | chylomicron remnant => 2-lysolecithin pool + apoB48 + apoE + 2 cholesterol + 3 cholesterol-ester pool + 2 H+ + PC-LD pool + PE-LD pool + PI pool + PS-LD pool + SM pool + 90 TAG-chylomicron pool | lysosome | - | - | -
MAR09022 | TAG-extraction => 0.5 TAG-chylomicron pool + 0.5 TAG-VLDL pool | extracellular | - | - | -
1-acylglycerol-3-phosphate pool formation and breakdown | 1-acylglycerol-3P pool <=> 0.0004 1-acylglycerol-3P-10,13,16,19-doco + 0.0004 1-acylglycerol-3P-10,13,16-docosa + 0.0004 1-acylglycerol-3P-10-heptade + 0.0004 1-acylglycerol-3P-11,14,17-eico + 0.0004 1-acylglycerol-3P-11,14-eicosa + 0.0004 1-acylglycerol-3P-11-docose + 0.0004 1-acylglycerol-3P-11-eico + 0.0004 1-acylglycerol-3P-12,15,18,21-tetra + 0.0004 1-acylglycerol-3P-13,16,19-doco + 0.0004 1-acylglycerol-3P-13,16-docosa + 0.0004 1-acylglycerol-3P-13-docose + 0.0004 1-acylglycerol-3P-13-eicose + 0.0004 1-acylglycerol-3P-13-octade + 0.0004 1-acylglycerol-3P-15-tetra + 0.0278 1-acylglycerol-3P-4,7,10,13,16,19-doco + 0.0038 1-acylglycerol-3P-4,7,10,13,16-docosa + 0.0116 1-acylglycerol-3P-5,8,11,14,17-eico + 0.0004 1-acylglycerol-3P-5,8,11-eico + 0.0004 1-acylglycerol-3P-5-tetrade + 0.0004 1-acylglycerol-3P-6,9,12,15,18,21-tetra + 0.0004 1-acylglycerol-3P-6,9,12,15,18-tetraco + 0.0025 1-acylglycerol-3P-6,9,12,15-octa + 0.0004 1-acylglycerol-3P-6,9-octa + 0.0059 1-acylglycerol-3P-7,10,13,16,19-docosa + 0.0014 1-acylglycerol-3P-7,10,13,16-docosa + 0.0004 1-acylglycerol-3P-7-hexade + 0.0004 1-acylglycerol-3P-7-octade + 0.0004 1-acylglycerol-3P-7-tetrade + 0.0115 1-acylglycerol-3P-8,11,14,17-eico + 0.0004 1-acylglycerol-3P-8,11-eico + 0.0004 1-acylglycerol-3P-9,12,15,18,21-tetra + 0.0004 1-acylglycerol-3P-9,12,15,18-tetraco + 0.0004 1-acylglycerol-3P-9-eicose + 0.0004 1-acylglycerol-3P-9-heptade + 0.0004 1-acylglycerol-3P-9-octade + 0.0004 1-acylglycerol-3P-9-tetrade + 0.1083 1-acylglycerol-3P-arach + 0.025 1-acylglycerol-3P-cis-vac + 0.0215 1-acylglycerol-3P-dihomo-gamma + 0.0004 1-acylglycerol-3P-docosa + 0.0004 1-acylglycerol-3P-eico + 0.0029 1-acylglycerol-3P-gamma-lin + 0.0004 1-acylglycerol-3P-heneico + 0.0004 1-acylglycerol-3P-heptade + 0.0004 1-acylglycerol-3P-hexacosa + 0.0004 1-acylglycerol-3P-hexecose + 0.0004 1-acylglycerol-3P-laur + 0.1915 1-acylglycerol-3P-lin + 0.0084 1-acylglycerol-3P-linolen + 0.0133 1-acylglycerol-3P-myrist + 0.0004 1-acylglycerol-3P-nanode + 0.1545 1-acylglycerol-3P-ol + 0.222 1-acylglycerol-3P-palm + 0.0219 1-acylglycerol-3P-palmn + 0.0004 1-acylglycerol-3P-pentade + 0.1498 1-acylglycerol-3P-stea + 0.0004 1-acylglycerol-3P-tetraco + 0.0004 1-acylglycerol-3P-trico + 0.0004 1-acylglycerol-3P-tridec | cytosol | - | - | -
MAR00561 | 0.0001 1-acylglycerol-3P-10,13,16,19-doco + 0.0001 1-acylglycerol-3P-10,13,16-docosa + 0.0001 1-acylglycerol-3P-10-heptade + 0.0001 1-acylglycerol-3P-11,14,17-eico + 0.0001 1-acylglycerol-3P-11,14-eicosa + 0.0001 1-acylglycerol-3P-11-docose + 0.0001 1-acylglycerol-3P-11-eico + 0.0001 1-acylglycerol-3P-12,15,18,21-tetra + 0.0001 1-acylglycerol-3P-13,16,19-doco + 0.0001 1-acylglycerol-3P-13,16-docosa + 0.0001 1-acylglycerol-3P-13-docose + 0.0001 1-acylglycerol-3P-13-eicose + 0.0001 1-acylglycerol-3P-13-octade + 0.0001 1-acylglycerol-3P-15-tetra + 0.0081 1-acylglycerol-3P-4,7,10,13,16,19-doco + 0.0016 1-acylglycerol-3P-4,7,10,13,16-docosa + 0.0003 1-acylglycerol-3P-5,8,11,14,17-eico + 0.0001 1-acylglycerol-3P-5,8,11-eico + 0.0001 1-acylglycerol-3P-5-tetrade + 0.0001 1-acylglycerol-3P-6,9,12,15,18,21-tetra + 0.0001 1-acylglycerol-3P-6,9,12,15,18-tetraco + 0.0025 1-acylglycerol-3P-6,9,12,15-octa + 0.0001 1-acylglycerol-3P-6,9-octa + 0.0018 1-acylglycerol-3P-7,10,13,16,19-docosa + 0.0032 1-acylglycerol-3P-7,10,13,16-docosa + 0.0229 1-acylglycerol-3P-7-hexade + 0.0001 1-acylglycerol-3P-7-octade + 0.0001 1-acylglycerol-3P-7-tetrade + 0.0001 1-acylglycerol-3P-8,11,14,17-eico + 0.0001 1-acylglycerol-3P-8,11-eico + 0.0001 1-acylglycerol-3P-9,12,15,18,21-tetra + 0.0001 1-acylglycerol-3P-9,12,15,18-tetraco + 0.0001 1-acylglycerol-3P-9-eicose + 0.0001 1-acylglycerol-3P-9-heptade + 0.0001 1-acylglycerol-3P-9-octade + 0.0001 1-acylglycerol-3P-9-tetrade + 0.0521 1-acylglycerol-3P-arach + 0.0217 1-acylglycerol-3P-cis-vac + 0.0023 1-acylglycerol-3P-dihomo-gamma + 0.0001 1-acylglycerol-3P-docosa + 0.0001 1-acylglycerol-3P-eico + 0.003 1-acylglycerol-3P-gamma-lin + 0.0001 1-acylglycerol-3P-heneico + 0.0001 1-acylglycerol-3P-heptade + 0.0001 1-acylglycerol-3P-hexacosa + 0.0001 1-acylglycerol-3P-hexecose + 0.0001 1-acylglycerol-3P-laur + 0.281 1-acylglycerol-3P-lin + 0.0119 1-acylglycerol-3P-linolen + 0.0024 1-acylglycerol-3P-myrist + 0.0001 1-acylglycerol-3P-nanode + 0.4226 1-acylglycerol-3P-ol + 0.12 1-acylglycerol-3P-palm + 0.0001 1-acylglycerol-3P-palmn + 0.0001 1-acylglycerol-3P-pentade + 0.0384 1-acylglycerol-3P-stea + 0.0001 1-acylglycerol-3P-tetraco + 0.0001 1-acylglycerol-3P-trico + 0.0001 1-acylglycerol-3P-tridec => 1-acylglycerol-3P-bile-PC pool | cytosol | - | - | 3111757
acyl-CoA pool formation and breakdown | acyl-CoA pool <=> 0.0004 (10Z)-heptadecenoyl-CoA + 0.0004 (11Z)-docosenoyl-CoA + 0.0004 (11Z)-eicosenoyl-CoA + 0.0004 (11Z,14Z)-eicosadienoyl-CoA + 0.0004 (11Z,14Z,17Z)-eicosatrienoyl-CoA + 0.0004 (13Z)-docosenoyl-CoA + 0.0004 (13Z)-eicosenoyl-CoA + 0.0004 (13Z)-octadecenoyl-CoA + 0.0004 (13Z,16Z)-docosadienoyl-CoA + 0.0004 (15Z)-tetracosenoyl-CoA + 0.0038 (4Z,7Z,10Z,13Z,16Z)-docosapentaenoyl-CoA + 0.0278 (4Z,7Z,10Z,13Z,16Z,19Z)-docosahexaenoyl-CoA + 0.0004 (5Z,8Z,11Z)-eicosatrienoyl-CoA + 0.0116 (5Z,8Z,11Z,14Z,17Z)-eicosapentaenoyl-CoA + 0.0004 (6Z,9Z)-octadecadienoyl-CoA + 0.0025 (6Z,9Z,12Z,15Z)-octadecatetraenoyl-CoA + 0.0004 (6Z,9Z,12Z,15Z,18Z)-tetracosapentaenoyl-CoA + 0.0004 (6Z,9Z,12Z,15Z,18Z,21Z)-tetracosahexaenoyl-CoA + 0.0004 (7Z)-octadecenoyl-CoA + 0.0004 (7Z)-tetradecenoyl-CoA + 0.0014 (7Z,10Z,13Z,16Z)-docosatetraenoyl-CoA + 0.0059 (7Z,10Z,13Z,16Z,19Z)-docosapentaenoyl-CoA + 0.0004 (8Z,11Z)-eicosadienoyl-CoA + 0.0115 (8Z,11Z,14Z,17Z)-eicosatetraenoyl-CoA + 0.0004 (9E)-octadecenoyl-CoA + 0.0004 (9E)-tetradecenoyl-CoA + 0.0004 (9Z,12Z,15Z,18Z)-tetracosatetraenoyl-CoA + 0.0004 (9Z,12Z,15Z,18Z,21Z)-tetracosapentaenoyl-CoA + 0.0004 10,13,16,19-docosatetraenoyl-CoA + 0.0004 10,13,16-docosatrienoyl-CoA + 0.0004 12,15,18,21-tetracosatetraenoyl-CoA + 0.0004 13,16,19-docosatrienoyl-CoA + 0.0004 5-tetradecenoyl-CoA + 0.0004 7-hexadecenoyl-CoA + 0.0004 9-eicosenoyl-CoA + 0.0004 9-heptadecenoyl-CoA + 0.1083 arachidonyl-CoA + 0.025 cis-vaccenoyl-CoA + 0.0215 dihomo-gamma-linolenoyl-CoA + 0.0004 docosanoyl-CoA + 0.0004 eicosanoyl-CoA + 0.0029 gamma-linolenoyl-CoA + 0.0004 heneicosanoyl-CoA + 0.0004 heptadecanoyl-CoA + 0.0004 hexacosanoyl-CoA + 0.0004 hexacosenoyl-CoA + 0.0004 lauroyl-CoA + 0.0084 linolenoyl-CoA + 0.1915 linoleoyl-CoA + 0.0133 myristoyl-CoA + 0.0004 nonadecanoyl-CoA + 0.1545 oleoyl-CoA + 0.0219 palmitoleoyl-CoA + 0.222 palmitoyl-CoA + 0.0004 pentadecanoyl-CoA + 0.1498 stearoyl-CoA + 0.0004 tetracosanoyl-CoA + 0.0004 tricosanoyl-CoA + 0.0004 tridecanoyl-CoA | cytosol | - | - | -
MAR00553 | 0.0001 (10Z)-heptadecenoyl-CoA + 0.0001 (11Z)-docosenoyl-CoA + 0.0001 (11Z)-eicosenoyl-CoA + 0.0001 (11Z,14Z)-eicosadienoyl-CoA + 0.0001 (11Z,14Z,17Z)-eicosatrienoyl-CoA + 0.0001 (13Z)-docosenoyl-CoA + 0.0001 (13Z)-eicosenoyl-CoA + 0.0001 (13Z)-octadecenoyl-CoA + 0.0001 (13Z,16Z)-docosadienoyl-CoA + 0.0001 (15Z)-tetracosenoyl-CoA + 0.0016 (4Z,7Z,10Z,13Z,16Z)-docosapentaenoyl-CoA + 0.0081 (4Z,7Z,10Z,13Z,16Z,19Z)-docosahexaenoyl-CoA + 0.0001 (5Z,8Z,11Z)-eicosatrienoyl-CoA + 0.0003 (5Z,8Z,11Z,14Z,17Z)-eicosapentaenoyl-CoA + 0.0001 (6Z,9Z)-octadecadienoyl-CoA + 0.0025 (6Z,9Z,12Z,15Z)-octadecatetraenoyl-CoA + 0.0001 (6Z,9Z,12Z,15Z,18Z)-tetracosapentaenoyl-CoA + 0.0001 (6Z,9Z,12Z,15Z,18Z,21Z)-tetracosahexaenoyl-CoA + 0.0001 (7Z)-octadecenoyl-CoA + 0.0001 (7Z)-tetradecenoyl-CoA + 0.0032 (7Z,10Z,13Z,16Z)-docosatetraenoyl-CoA + 0.0018 (7Z,10Z,13Z,16Z,19Z)-docosapentaenoyl-CoA + 0.0001 (8Z,11Z)-eicosadienoyl-CoA + 0.0001 (8Z,11Z,14Z,17Z)-eicosatetraenoyl-CoA + 0.0001 (9E)-octadecenoyl-CoA + 0.0001 (9E)-tetradecenoyl-CoA + 0.0001 (9Z,12Z,15Z,18Z)-tetracosatetraenoyl-CoA + 0.0001 (9Z,12Z,15Z,18Z,21Z)-tetracosapentaenoyl-CoA + 0.0001 10,13,16,19-docosatetraenoyl-CoA + 0.0001 10,13,16-docosatrienoyl-CoA + 0.0001 12,15,18,21-tetracosatetraenoyl-CoA + 0.0001 13,16,19-docosatrienoyl-CoA + 0.0001 5-tetradecenoyl-CoA + 0.0229 7-hexadecenoyl-CoA + 0.0001 9-eicosenoyl-CoA + 0.0001 9-heptadecenoyl-CoA + 0.0521 arachidonyl-CoA + 0.0217 cis-vaccenoyl-CoA + 0.0023 dihomo-gamma-linolenoyl-CoA + 0.0001 docosanoyl-CoA + 0.0001 eicosanoyl-CoA + 0.003 gamma-linolenoyl-CoA + 0.0001 heneicosanoyl-CoA + 0.0001 heptadecanoyl-CoA + 0.0001 hexacosanoyl-CoA + 0.0001 hexacosenoyl-CoA + 0.0001 lauroyl-CoA + 0.0119 linolenoyl-CoA + 0.281 linoleoyl-CoA + 0.0024 myristoyl-CoA + 0.0001 nonadecanoyl-CoA + 0.4226 oleoyl-CoA + 0.0001 palmitoleoyl-CoA + 0.12 palmitoyl-CoA + 0.0001 pentadecanoyl-CoA + 0.0384 stearoyl-CoA + 0.0001 tetracosanoyl-CoA + 0.0001 tricosanoyl-CoA + 0.0001 tridecanoyl-CoA => acyl-CoA-bile-PC pool | cytosol | - | - | 3111757
cholesterol-ester pool formation and breakdown | cholesterol-ester pool <=> 0.0004 cholesterol-ester-10,13,16,19-docosa + 0.0004 cholesterol-ester-10,13,16-docosa + 0.0004 cholesterol-ester-10-hepta + 0.0004 cholesterol-ester-11,14,17-eico + 0.0004 cholesterol-ester-11,14-eicosa + 0.0004 cholesterol-ester-11-docose + 0.0004 cholesterol-ester-11-eico + 0.0004 cholesterol-ester-12,15,18,21-tetracosa + 0.0004 cholesterol-ester-13,16,19-doco + 0.0004 cholesterol-ester-13,16-docosa + 0.0004 cholesterol-ester-13-docose + 0.0004 cholesterol-ester-13-eicose + 0.0004 cholesterol-ester-13-octade + 0.0004 cholesterol-ester-15-tetra + 0.0278 cholesterol-ester-4,7,10,13,16,19-doco + 0.0038 cholesterol-ester-4,7,10,13,16-docosa + 0.0116 cholesterol-ester-5,8,11,14,17-eico + 0.0004 cholesterol-ester-5,8,11-eico + 0.0004 cholesterol-ester-5-tetra + 0.0004 cholesterol-ester-6,9,12,15,18,21-tetra + 0.0004 cholesterol-ester-6,9,12,15,18-tetraco + 0.0025 cholesterol-ester-6,9,12,15-octa + 0.0004 cholesterol-ester-6,9-octa + 0.0059 cholesterol-ester-7,10,13,16,19-docosa + 0.0014 cholesterol-ester-7,10,13,16-docosa + 0.0004 cholesterol-ester-7-hexa + 0.0004 cholesterol-ester-7-octade + 0.0004 cholesterol-ester-7-tetrade + 0.0115 cholesterol-ester-8,11,14,17-eico + 0.0004 cholesterol-ester-8,11-eico + 0.0004 cholesterol-ester-9,12,15,18,21-tetra + 0.0004 cholesterol-ester-9,12,15,18-tetraco + 0.0004 cholesterol-ester-9-eicose + 0.0004 cholesterol-ester-9-heptade + 0.0004 cholesterol-ester-9-octa + 0.0004 cholesterol-ester-9-tetrade + 0.1083 cholesterol-ester-arach + 0.025 cholesterol-ester-cis-vac + 0.0215 cholesterol-ester-dihomo-gamma + 0.0004 cholesterol-ester-docosa + 0.0004 cholesterol-ester-eico + 0.0029 cholesterol-ester-gamma-lin + 0.0004 cholesterol-ester-heneico + 0.0004 cholesterol-ester-hepta + 0.0004 cholesterol-ester-hexacosa + 0.0004 cholesterol-ester-hexecose + 0.0004 cholesterol-ester-laur + 0.1915 cholesterol-ester-lin + 0.0084 cholesterol-ester-linolen + 0.0133 cholesterol-ester-myrist + 0.0004 cholesterol-ester-nanode + 0.1545 cholesterol-ester-ol + 0.222 cholesterol-ester-palm + 0.0219 cholesterol-ester-palmn + 0.0004 cholesterol-ester-penta + 0.1498 cholesterol-ester-stea + 0.0004 cholesterol-ester-tetraco + 0.0004 cholesterol-ester-trico + 0.0004 cholesterol-ester-tridec | endoplasmic reticulum | - | - | -
MAR00031 | 0.19 1,2-diacylglycerol-LD-TAG pool + 0.0014 1-acyl-PE pool + 0.0024 1-radyl-2-acyl-sn-glycero-3-phosphocholine + 0.0006 2-lysolecithin pool + 0.005 cholesterol + 0.34 cholesterol-ester pool + 0.0008 O-1-alk-1-enyl-2-acyl-sn-glycero-3-phosphoethanolamine + 0.0092 PC-LD pool + 0.0034 PE-LD pool + 0.0016 PI pool + 0.0002 PS-LD pool + 0.0004 SM pool + 0.44 TAG-LD pool + 0.005 fatty acid pool => lipid droplet | cytosol | - | PLIN3 or FITM1 or PLIN2 or PLIN1 or PLIN4 or BSCL2 or CIDEA or FITM2 | -
MAR00032 | lipid droplet => 0.19 1,2-diacylglycerol-LD-TAG pool + 0.0014 1-acyl-PE pool + 0.0024 1-radyl-2-acyl-sn-glycero-3-phosphocholine + 0.0006 2-lysolecithin pool + 0.005 cholesterol + 0.34 cholesterol-ester pool + 0.0008 O-1-alk-1-enyl-2-acyl-sn-glycero-3-phosphoethanolamine + 0.0092 PC-LD pool + 0.0034 PE-LD pool + 0.0016 PI pool + 0.0002 PS-LD pool + 0.0004 SM pool + 0.44 TAG-LD pool + 0.005 fatty acid pool | cytosol | - | PRKACA or PRKACB or PRKACG or FABP4 or PPP1CA or PPP1CC or PPP1CB | -
Fatty acid pool formation and breakdown | fatty acid pool <=> 0.0004 (10Z)-heptadecenoic acid + 0.0004 (11Z,14Z)-eicosadienoic acid + 0.0004 (11Z,14Z,17Z)-eicosatrienoic acid + 0.0004 (13Z)-eicosenoic acid + 0.0004 (13Z)-octadecenoic acid + 0.0004 (13Z,16Z)-docosadienoic acid + 0.0038 (4Z,7Z,10Z,13Z,16Z)-DPA + 0.0004 (6Z,9Z)-octadecadienoic acid + 0.0004 (6Z,9Z,12Z,15Z,18Z)-TPA + 0.0004 (6Z,9Z,12Z,15Z,18Z,21Z)-THA + 0.0004 (7Z)-octadecenoic acid + 0.0004 (7Z)-tetradecenoic acid + 0.0004 (9E)-tetradecenoic acid + 0.0004 (9Z,12Z,15Z,18Z)-TTA + 0.0004 (9Z,12Z,15Z,18Z,21Z)-TPA + 0.0004 10,13,16,19-docosatetraenoic acid + 0.0004 10,13,16-docosatriynoic acid + 0.0004 12,15,18,21-tetracosatetraenoic acid + 0.0004 13,16,19-docosatrienoic acid + 0.0004 7-palmitoleic acid + 0.0004 8,11-eicosadienoic acid + 0.0004 9-eicosenoic acid + 0.0004 9-heptadecylenic acid + 0.0014 adrenic acid + 0.1083 arachidonate + 0.0004 behenic acid + 0.0004 cerotic acid + 0.0004 cis-cetoleic acid + 0.0004 cis-erucic acid + 0.0004 cis-gondoic acid + 0.025 cis-vaccenic acid + 0.0278 DHA + 0.0215 dihomo-gamma-linolenate + 0.0059 DPA + 0.0004 eicosanoate + 0.0004 elaidate + 0.0116 EPA + 0.0029 gamma-linolenate + 0.0004 henicosanoic acid + 0.0004 lauric acid + 0.0004 lignocerate + 0.1915 linoleate + 0.0084 linolenate + 0.0004 margaric acid + 0.0004 mead acid + 0.0133 myristic acid + 0.0004 nervonic acid + 0.0004 nonadecylic acid + 0.1545 oleate + 0.0115 omega-3-arachidonic acid + 0.222 palmitate + 0.0219 palmitolate + 0.0004 pentadecylic acid + 0.0004 physeteric acid + 0.1498 stearate + 0.0025 stearidonic acid + 0.0004 tricosanoic acid + 0.0004 tridecylic acid + 0.0004 ximenic acid | cytosol | - | - | -

Subsystem: Pool reactions